A KEGG organism pathway
Organism: Chlamydia trachomatis RC-F(s)/852 (Prokaryotes > Bacteria > Chlamydiota > Chlamydia)
Genes are placed on KEGG's reference pathway by orthology. The organism may not use every step.

Reactions:
  5'-Methylthioadenosine => S-Methyl-5-thio-D-ribose 1-phosphate. 5'-Methylthioadenosine + Orthophosphate <=> Adenine + S-Methyl-5-thio-D-ribose 1-phosphate (R01402, EC 2.4.2.28). Catalysed by purine-nucleoside/S-methyl-5'-thioadenosine phosphorylase / adenosine deaminase: CTRC852_00300.
  L-Aspartate => 4-Phospho-L-aspartate. ATP + L-Aspartate <=> ADP + 4-Phospho-L-aspartate (R00480, EC 2.7.2.4). Catalysed by aspartate kinase: CTRC852_01935.
  4-Phospho-L-aspartate => L-Aspartate 4-semialdehyde. L-Aspartate 4-semialdehyde + Orthophosphate + NADP+ <=> 4-Phospho-L-aspartate + NADPH + H+ (R02291, EC 1.2.1.11). Catalysed by aspartate-semialdehyde dehydrogenase: CTRC852_01940.
  3-Sulfino-L-alanine => 3-Sulfinylpyruvate. 3-Sulfino-L-alanine + 2-Oxoglutarate <=> 3-Sulfinylpyruvate + L-Glutamate (R02619, EC 2.6.1.1). Catalysed by aspartate aminotransferase: CTRC852_03420.
  L-Cysteine <=> Mercaptopyruvate. L-Cysteine + 2-Oxoglutarate <=> Mercaptopyruvate + Glutamate (R00896, EC 2.6.1.1). Catalysed by aspartate aminotransferase: CTRC852_03420.
  L-Cysteate <=> 3-Sulfopyruvate. L-Cysteate + 2-Oxoglutarate <=> 3-Sulfopyruvate + L-Glutamate (R02433, EC 2.6.1.1). Catalysed by aspartate aminotransferase: CTRC852_03420.
  (2R)-3-Sulfolactate <=> 3-Sulfopyruvate. (2R)-3-Sulfolactate + NAD+ <=> 3-Sulfopyruvate + NADH + H+ (R07136, EC 1.1.1.37). Catalysed by malate dehydrogenase: CTRC852_02005.

This pathway is Cysteine and methionine metabolism - Chlamydia trachomatis RC-F(s)/852.
KEGG pathway cthf00270
Class: Metabolism > Amino acid metabolism

Cysteine and methionine are sulfur-containing amino acids. Cysteine is synthesized from serine through different pathways in different organism groups. In bacteria and plants, cysteine is converted from serine (via acetylserine) by transfer of hydrogen sulfide. In animals, methionine-derived homocysteine is used as sulfur source and its condensation product with serine (cystathionine) is converted to cysteine. Cysteine is metabolized to pyruvate in multiple routes. Methionine is an essential amino acid, which animals cannot synthesize. In bacteria and plants, methionine is synthesized from aspartate. S-Adenosylmethionine (SAM), synthesized from methionine and ATP, is a methyl group donor in many important transfer reactions including DNA methylation for regulation of gene expression. SAM may also be used to regenerate methionine in the methionine salvage pathway.
